metaCycRxns (SysBioChalmers/RAVEN): myo-inositol degradation I
Organism: an organism or community that the file does not name
7 reactions.

- L-Inositol + NAD <-> 2-Inosose + NADH + H+. myo-Inositol:NAD+ 2-oxidoreductase (EC 1.1.1.18), no gene assigned. PMID 20133360.
- 2-Inosose -> DKDI + H2O. 2,4,6/3,5-Pentahydroxycyclohexanone hydro-lyase (EC 4.2.1.44), no gene assigned. PMID 20133360.
- DKDI + H2O -> 5-Deoxy glucuronic acid + H+. rxn12147 (EC 3.7.1.22), no gene assigned. PMID 18310071.
- 5-Deoxy glucuronic acid <-> 5-Dehydro-2-deoxy-D-gluconate. 5-deoxy-D-glucuronate aldose-ketose-isomerase (EC 5.3.1.30), no gene assigned.
- ATP + 5-Dehydro-2-deoxy-D-gluconate -> ADP + DKHP + H+. ATP:5-dehydro-2-deoxy-D-gluconate 6-phosphotransferase (EC 2.7.1.92), no gene assigned.
- DKHP -> Glycerone-phosphate + 3-Oxopropanoate. 5-Dehydro-2-deoxy-D-glyconate-6-phosphate (EC 4.1.2.29), no gene assigned.
- CoA + 3-Oxopropanoate + NAD -> Acetyl-CoA + CO2 + NADH. 3-Oxopropanoate:NAD+ oxidoreductase (decarboxylating, (EC 1.2.1.18), no gene assigned.